A KEGG organism pathway
Organism: Wolbachia endosymbiont of Drosophila simulans wHa (Prokaryotes > Bacteria > Alphaproteobacteria > Wolbachia)
Projected from a reference pathway through KEGG orthologs, so not all of it need apply to this organism.

## Reaction sequence 1 (genes listed for only part of it)
1) D-Fructose 6-phosphate + D-Glyceraldehyde 3-phosphate <=> D-Erythrose 4-phosphate + D-Xylulose 5-phosphate (R01067, EC 2.2.1.1). Catalysed by transketolase: tkt (wHa_04640).
2) D-Erythrose 4-phosphate + D-Fructose 6-phosphate <=> Sedoheptulose 7-phosphate + D-Glyceraldehyde 3-phosphate. Sedoheptulose 7-phosphate + D-Glyceraldehyde 3-phosphate <=> D-Erythrose 4-phosphate + D-Fructose 6-phosphate (R08575, EC 2.2.1.2). Catalysed by transaldolase: wHa_04370.
3) Sedoheptulose 7-phosphate + D-Glyceraldehyde 3-phosphate <=> D-Ribose 5-phosphate + D-Xylulose 5-phosphate (R01641, EC 2.2.1.1). Catalysed by transketolase: tkt.
4) D-Xylulose 5-phosphate <=> D-Ribulose 5-phosphate. D-Ribulose 5-phosphate <=> D-Xylulose 5-phosphate (R01529, EC 5.1.3.1). Catalysed by ribulose-phosphate 3-epimerase: rpe (wHa_06030).
5) D-Ribulose 5-phosphate <=> D-Ribose 5-phosphate. Reaction R01056. No gene is listed for this step.

## Further reactions
D-Fructose 1,6-bisphosphate <=> D-Glyceraldehyde 3-phosphate. D-Fructose 1,6-bisphosphate <=> Glycerone phosphate + D-Glyceraldehyde 3-phosphate (R01068, EC 4.1.2.13). Catalysed by fructose-bisphosphate aldolase, class I: fba (wHa_10320).
D-Ribose 5-phosphate <=> 5-Phospho-alpha-D-ribose 1-diphosphate. ATP + D-Ribose 5-phosphate <=> AMP + 5-Phospho-alpha-D-ribose 1-diphosphate (R01049, EC 2.7.6.1). Catalysed by ribose-phosphate pyrophosphokinase: prsA (wHa_00280).
D-Fructose 1,6-bisphosphate => D-Fructose 6-phosphate. D-Fructose 1,6-bisphosphate + H2O <=> D-Fructose 6-phosphate + Orthophosphate (R00762, EC 3.1.3.11). Catalysed by fructose-1,6-bisphosphatase II: glpX (wHa_05850).

The pathway described above: Pentose phosphate pathway - Wolbachia endosymbiont of Drosophila simulans wHa
KEGG pathway wen00030
Class: Metabolism > Carbohydrate metabolism

The pentose phosphate pathway is a process of glucose turnover that produces NADPH as reducing equivalents and pentoses as essential parts of nucleotides. There are two different phases in the pathway. One is irreversible oxidative phase in which glucose-6P is converted to ribulose-5P by oxidative decarboxylation, and NADPH is generated. The other is reversible non-oxidative phase in which phosphorylated sugars are interconverted to generate xylulose-5P, ribulose-5P, and ribose-5P. Phosphoribosyl pyrophosphate (PRPP) formed from ribose-5P is an activated compound used in the biosynthesis of histidine and purine/pyrimidine nucleotides. This pathway map also shows the Entner-Doudoroff pathway where 6-P-gluconate is dehydrated and then cleaved into pyruvate and glyceraldehyde-3P.

## Modules complete in this genome
PRPP biosynthesis, ribose-5P => PRPP (M00005)
